One subsystem of 714.700 (emmamglass/ProbioticsAndWomensHealth), a genome-scale metabolic model of Aggregatibacter actinomycetemcomitans: 7 reactions and 14 genes.
The model file names no subsystems; reactions are grouped by the subsystem or pathway that their identifiers have in BiGG, VMH, KEGG or MetaCyc, so a group may be only a fragment of its pathway.
Identifiers like tki:TKV_c10940 are KEGG genes, often of other species, which seem to stand in for this genome's matching genes.

reaction | equation | compartment | EC | gene rule | PMID
Hexokinase | D-Glucose + ATP ⇌ ADP + H+ + D-glucose-6-phosphate | cytosol | 2.7.1.1, 2.7.1.2 | tki:TKV_c10940 or buz:AYM40_03890 or mnr:ACZ75_24340 or toc:Toce_1809 | -
Myo-Inositol-1(Or 4)-Monophosphatase | Inositol 3-phosphate + H2O → Phosphate + L-Inositol | cytosol | 3.1.3.25 | aao:ANH9381_2199 or aat:D11S_0882 | -
myo-Inositol:NAD+ 2-oxidoreductase | L-Inositol + NAD ⇌ 2-Inosose + NADH + H+ | cytosol | 1.1.1.18 | cpe:CPE0090 or aah:CF65_02802 | -
Dttp:Alpha-D-Glucose-1-Phosphate Thymidylyltransferase | Glucose-1-phosphate + TTP ⇌ PPi + dTDPglucose | cytosol | 2.7.7.24 | aao:ANH9381_2090 | -
Dtdp-Glucose 4,6-Dehydratase | dTDPglucose → dTDP-4-oxo-6-deoxy-D-glucose + H2O | cytosol | 4.2.1.46 | aao:ANH9381_2070 or aah:CF65_02623 or aao:ANH9381_2091 | -
dTDP-4-dehydro-6-deoxy-D-glucose 3,5-epimerase | dTDP-4-oxo-6-deoxy-D-glucose ⇌ dTDP-4-oxo-L-rhamnose | cytosol | 5.1.3.13 | aao:ANH9381_2088 | -
Dtdp-4-Dehydrorhamnose Reductase | dTDP-4-oxo-L-rhamnose + NADPH + H+ ⇌ dTDP-rhamnose + NADP | cytosol | 1.1.1.133 | aao:ANH9381_2089 | -

Genes: tki:TKV_c10940, buz:AYM40_03890, mnr:ACZ75_24340, toc:Toce_1809, aao:ANH9381_2070, aah:CF65_02623, aao:ANH9381_2091, cpe:CPE0090, aah:CF65_02802, aao:ANH9381_2089, aao:ANH9381_2088, aao:ANH9381_2199, aat:D11S_0882, aao:ANH9381_2090

Subsystem: Streptomycin biosynthesis